AGORA2 Clostridium difficile NAP08: Vitamin B6 metabolism
Organism: Clostridium difficile NAP08
7 reactions and 6 genes.

reaction | equation | compartment | EC | gene rule | PMID
4-Hydroxy-L-threonine synthase | H2O + O-Phospho-4-hydroxy-L-threonine => 4-Hydroxy-L-threonine + phosphate | cytosol | 4.2.3.1 | 525259.3.peg.118 | -
Erythrose 4-phosphate dehydrogenase | D-Erythrose 4-phosphate + H2O + NAD+ <=> 4-Phospho-D-erythronate + 2 H+ + NADH | cytosol | 1.2.1.72 | 525259.3.583.peg | -
Erythronate 4-phosphate (4per) dehydrogenase | 4-Phospho-D-erythronate + NAD+ <=> H+ + NADH + 2-Oxo-3-hydroxy-4-phosphobutanoate | cytosol | 1.1.1.290 | 525259.3.1479_4.peg or 525259.3.1945_4.peg | -
Pyridoxamine Kinase | ATP + Pyridoxamine => ADP + H+ + Pyridoxamine 5-phosphate | cytosol | 2.7.1.35 | 525259.3.peg.2737 | -
Pyridoxamine 5-Phosphate Oxidase | H2O + O2 + Pyridoxamine 5-phosphate => Hydrogen peroxide + Ammonium + Pyridoxal 5-phosphate | cytosol | 1.4.3.5 | - | -
Pyridoxal Kinase | ATP + Pyridoxal => ADP + H+ + Pyridoxal 5-phosphate | cytosol | 2.7.1.35 | 525259.3.2737_11.peg | -
Pyridoxine Kinase | ATP + Pyridoxine => ADP + H+ + Pyridoxine 5-phosphate | cytosol | 2.7.1.35 | 525259.3.peg.2737 | -

Genes: 525259.3.peg.118, 525259.3.583.peg, 525259.3.1479_4.peg, 525259.3.1945_4.peg, 525259.3.peg.2737, 525259.3.2737_11.peg